Bt (Clem-Jos/pairwise_tool_comp): HMO Degradation
Organism: Bacteroides thetaiotaomicron VPI-5482
8 reactions and 32 genes.

- H2O + 3-Fucosyllactose (HMO, PMID:11425797) → L-Fucose + Lactose in the extracellular. alpha-fucosidase, 3-fucosyllactose (extracellular) (EC 3.2.1.51), encoded by (COBRAProtein7 [BT_4135] or COBRAProtein8 [BT_1630]) and ((COBRAProtein9 [BT_1631] and COBRAProtein7 [BT_4135]) or (COBRAProtein8 [BT_1630] and COBRAProtein9 [BT_1631])).
- 8 H2O + 2 monofucosyl-monosialyl-lacto-N-hexaose (HMO, PMID: 17002410) → 2 L-Fucose + 2 N-Acetyl-D-glucosamine + 2 N-Acetylneuraminate + 2 D-Galactose + Lacto-N-neotetraose (HMO, PMID:11425797) + Lacto-N-tetraose (HMO, PMID:11425797) in the extracellular. monofucosyl-monosialyl-lacto-N-hexaose degradation by alpha-fucosidase, sialidase, N-acetylglutaminidase and beta-galactosidase (extracellular), encoded by (COBRAProtein432 [BT_2194] or COBRAProtein433 [BT_2892]) and (COBRAProtein431 [BT_0455] or COBRAProtein432 [BT_2194] or COBRAProtein433 [BT_2892]) and (COBRAProtein434 [BT_1626] or COBRAProtein435 [BT_0461]) and (COBRAProtein73 [BT_1627] or COBRAProtein436 [BT_1632] or COBRAProtein437 [BT_4132] or COBRAProtein75 [BT_0459] or COBRAProtein76 [BT_0460] or COBRAProtein438 [BT_1038] or COBRAProtein439 [BT_1044] or COBRAProtein440 [BT_1048] or COBRAProtein82 [BT_1051] or COBRAProtein441 [BT_4295] or COBRAProtein442 [BT_2825]) and ((COBRAProtein8 [BT_1630] and COBRAProtein9 [BT_1631]) or (COBRAProtein6 [BT_4134] and COBRAProtein7 [BT_4135]) or (COBRAProtein443 [BT_1039] and COBRAProtein444 [BT_1040]) or (COBRAProtein445 [BT_1042] and COBRAProtein446 [BT_1043]) or (COBRAProtein447 [BT_1046] and COBRAProtein448 [BT_1047]) or (COBRAProtein449 [BT_4297] and COBRAProtein450 [BT_4298]) or (COBRAProtein451 [BT_2818] and COBRAProtein452 [BT_2819]) or (COBRAProtein453 [BT_2820] and COBRAProtein454 [BT_2821])).
- 2 H2O + Lacto-N-tetraose (HMO, PMID:11425797) → Lactose + N-Acetyl-D-glucosamine + D-Galactose in the extracellular. Lacto-N-tetraose degradation by beta-galactosidase and N-acetylglucosaminidase, extracellular, encoded by (COBRAProtein434 [BT_1626] or COBRAProtein435 [BT_0461]) and (COBRAProtein73 [BT_1627] or COBRAProtein436 [BT_1632] or COBRAProtein437 [BT_4132] or COBRAProtein75 [BT_0459] or COBRAProtein76 [BT_0460] or COBRAProtein438 [BT_1038] or COBRAProtein439 [BT_1044] or COBRAProtein440 [BT_1048] or COBRAProtein82 [BT_1051] or COBRAProtein441 [BT_4295] or COBRAProtein442 [BT_2825]) and ((COBRAProtein8 [BT_1630] and COBRAProtein9 [BT_1631]) or (COBRAProtein6 [BT_4134] and COBRAProtein7 [BT_4135]) or (COBRAProtein443 [BT_1039] and COBRAProtein444 [BT_1040]) or (COBRAProtein445 [BT_1042] and COBRAProtein446 [BT_1043]) or (COBRAProtein447 [BT_1046] and COBRAProtein448 [BT_1047]) or (COBRAProtein449 [BT_4297] and COBRAProtein450 [BT_4298]) or (COBRAProtein451 [BT_2818] and COBRAProtein452 [BT_2819]) or (COBRAProtein453 [BT_2820] and COBRAProtein454 [BT_2821])).
- H2O + Lactodifucotetraose (HMO, PMID:11425797) → 2-Fucosyllactose (HMO, PMID:11425797) + L-Fucose in the extracellular. alpha-fucosidase, Lactodifucotetraose (extracellular) (EC 3.2.1.51), encoded by (COBRAProtein7 [BT_4135] or COBRAProtein8 [BT_1630]) and ((COBRAProtein9 [BT_1631] and COBRAProtein7 [BT_4135]) or (COBRAProtein8 [BT_1630] and COBRAProtein9 [BT_1631])).
- 2-Fucosyllactose (HMO, PMID:11425797) + H2O → L-Fucose + Lactose in the extracellular. alpha-fucosidase, 2-fucosyllactose (extracellular), encoded by (COBRAProtein7 [BT_4135] or COBRAProtein8 [BT_1630]) and ((COBRAProtein9 [BT_1631] and COBRAProtein7 [BT_4135]) or (COBRAProtein8 [BT_1630] and COBRAProtein9 [BT_1631])).
- H2O + Lacto-N-difucohexaose (HMO, PMID:11425797) → L-Fucose + Lacto-N-fucopentaose (HMO, PMID:11425797) in the extracellular. alpha-fucosidase, Lacto-N-difucohexaose (extracellular) (EC 3.2.1.51), encoded by (COBRAProtein7 [BT_4135] or COBRAProtein8 [BT_1630]) and ((COBRAProtein9 [BT_1631] and COBRAProtein7 [BT_4135]) or (COBRAProtein8 [BT_1630] and COBRAProtein9 [BT_1631])).
- H2O + Lacto-N-fucopentaose (HMO, PMID:11425797) → L-Fucose + Lacto-N-tetraose (HMO, PMID:11425797) in the extracellular. alpha-fucosidase, Lacto-N-fucopentaose (extracellular) (EC 3.2.1.51), encoded by (COBRAProtein7 [BT_4135] or COBRAProtein8 [BT_1630]) and ((COBRAProtein9 [BT_1631] and COBRAProtein7 [BT_4135]) or (COBRAProtein8 [BT_1630] and COBRAProtein9 [BT_1631])).
- H2O + Sialyllacto-N-tetraose (HMO, PMID: 17002410) → N-Acetylneuraminate + Lacto-N-tetraose (HMO, PMID:11425797) in the extracellular. sialidase, Sialyllacto-N-tetraose (EC 3.2.1.18), encoded by COBRAProtein431 [BT_0455] or COBRAProtein432 [BT_2194] or COBRAProtein433 [BT_2892].